KBase model GCF_000007785.1: Exchange and demand reactions
Organism: Enterococcus faecalis V583
98 reactions.

Boundary reactions, extracellular space, leaves the system: Gly-Gln; ARSENOBETAINE; Amylotriose; BET; Gly-Cys; Choline sulfate; Cytosine; D-Mannitol; L-methionine R-oxide; Gly-Met; Spermidine; Maltohexaose; gly-asp-L; Vitamin B12; N-Acetyl-D-glucosamine; CELB; Butyro-betaine; Gly-Phe; Ornithine; Thyminose; Thiamin; D-Methionine; Sorbitol; Hg2+; Sucrose; Maltose; Nitrite; Ala-His; Uracil; Ursin; Cys-Gly; L-Glutamine; L-Valine; Ala-Gln; Cd2+; BIOT; Cbl; L-alanylglycine; Ala-Leu; L-Methionine S-oxide; L-Glutamate; GLUM; L-Arabinose; Pb; L-Methionine; Allantoin; CO2; Vitamin B12r; L-Arginine; Gly-Tyr; Carnitine; Riboflavin; ala-L-asp-L; Gly-Leu; ala-L-glu-L; Ferrichrome; gly-glu-L; met-L-ala-L; Aminoethanol; L-Leucine; D-Ribose; gly-pro-L; Glycerol; PPi; Putrescine; TRHL; L-Proline; Salicin; L-Isoleucine; Dulcose; D-Mannose; XAN; HYXN; Choline; Formate; ala-L-Thr-L; crotonobetaine; gly-asn-L; D-Fructose.

Boundary reactions, extracellular space, both ways: Fe2+; Ca2+; O2; H+; Sulfate; Cl-; Mn2+; fe3; K+; Co2+; Phosphate; Cu2+; Zn2+; Mg; D-Glucose; NH3; Na+; H2O.

Boundary reactions, cytosol, leaves the system: Biomass.